AGORA2 Campylobacter coli 111 3: Atrazine degradation
Organism: Campylobacter coli 111 3
4 reactions and 3 genes.

1. biuret amidohydrolase (BUAMDH)
   Biuret + H2O ⇌ Allophanate + Ammonium  (cytosol)
   Genes: CCO1_RS08075 or def [WP_002778535.1]

2. Biuret amidohydrolase (BURTADH)
   Biuret + H2O + H+ ⇌ CO2 + Ammonium + Urea  (cytosol)
   Genes: CCO1_RS08075 or def [WP_002778535.1]

3. 4-(Ethylamino)-2-hydroxy-6-(isopropylamino)-1,3,5-triazine ethylaminohydrolase (EAHTZNEAH)
   H2O + H+ + Hydroxyatrazine ⇌ Ethylamine + N-Isopropylammelide  (cytosol)
   Genes: WP_002780176.1

4. 4-(Ethylamino)-2-hydroxy-6-(isopropylamino)-1,3,5-triazine ethylaminohydrolase (ETHAHISATEAH)
   2-Chloro-4-hydroxy-6-amino-1,3,5-triazine + H2O ⇌ Hydrochloric Acid + Ammelide  (cytosol)
   Genes: WP_002780176.1

Genes: CCO1_RS08075, def, WP_002780176.1